AGORA2 Bifidobacterium animalis subsp lactis HN019: Beta-alanine metabolism
Organism: Bifidobacterium animalis subsp lactis HN019
5 reactions and 7 genes.

1. 2,2-iminodipropanoate:NAD+ oxidoreductase (L-alanine-forming)
   Alanopine + H2O + NAD+ <=> L-alanine + H+ + NADH + Pyruvate  (cytosol)
   Genes: WP_014483164.1

2. 2,3-diaminopropanoate ammonia-lyase
   2,3-diaminopropionate + H2O <=> 2 Ammonium + Pyruvate  (cytosol)
   Genes: WP_004268853.1

3. N-(D-1-carboxyethyl)-beta-alanine:NAD+ oxidoreductase(beta-alanine-forming)
   beta-Alanopine + H2O + NAD+ <=> beta-alanine + H+ + NADH + Pyruvate  (cytosol)
   Genes: BIFLAC_RS03450

4. Aminobutyraldehyde Dehydrogenase, EC 1.2.1.-, 1.2.1.19, 1.2.1.3
   4-Aminobutanal + H2O + NAD+ => 4-Aminobutanoate + 2 H+ + NADH  (cytosol)
   Genes: BIFLAC_RS05060 or WP_004218522.1
   Rhea 19108; KEGG R02549; MetaNetX MNXR95191

5. beta-Alanyl-CoA cmmonia-lyase
   beta-Alanyl-CoA <=> H+ + Ammonium + acryloyl-CoA(4-)  (cytosol)
   Genes: BIFLAC_RS02005 or WP_004218072.1

Genes: WP_014483164.1, WP_004268853.1, BIFLAC_RS05060, WP_004218522.1, BIFLAC_RS02005, WP_004218072.1, BIFLAC_RS03450